One subsystem of Model Exported from COBRA Toolbox (emilpaulitz/PCM), a genome-scale metabolic model of an organism or community that the file does not name: 3 reactions and 7 genes.

reaction | equation | compartment | EC | gene rule | PMID
13-lipoperoxidase | O2, oxygen [chloroplast] + [FA0101] FA 18:3(9Z,12Z,15Z) [chloroplastMembrane] → [FA0200] FA 18:3;O2 [(9Z,11E,15Z)-(13S)-Hydroperoxyoctadeca-9,11,15-trienoate] [chloroplastMembrane] | several | 1.13.11.12 | ATShahdara_1G60220 or ATShahdara_1G64860 or ATShahdara_3G41560 | -
Allene oxide synthase | [FA0200] FA 18:3;O2 [(9Z,11E,15Z)-(13S)-Hydroperoxyoctadeca-9,11,15-trienoate] [chloroplastMembrane] → H2O, water [chloroplast] + [FA0200] FA 18:4;O [(9Z)-(13S)-12,13-Epoxyoctadeca-9,11,15-trienoate] [chloroplastMembrane] | several | 4.2.1.92 | ATShahdara_5G41770 | -
Allene oxide cyclase | [FA0200] FA 18:4;O [(9Z)-(13S)-12,13-Epoxyoctadeca-9,11,15-trienoate] → [FA0201] FA 18:4;O [(15Z)-12-Oxophyto-10,15-dienoate] | chloroplastMembrane | 5.3.99.6 | ATShahdara_3G34850 or ATShahdara_3G34860 or ATShahdara_3G34870 | -

Genes: ATShahdara_5G41770, ATShahdara_3G34850, ATShahdara_3G34860, ATShahdara_3G34870, ATShahdara_1G60220, ATShahdara_1G64860, ATShahdara_3G41560

Subsystem: MetaCyc:jasmonic acid biosynthesis